One carbon pool by folate in an organism or community that the file does not name
Subsystem of Bacteroides_SEED_model (zimmmermann-kogadeeva-group/GEMsembler), a genome-scale metabolic model of an organism or community that the file does not name. It holds 12 reactions and 9 genes.
The model file names no subsystems; reactions are grouped by the subsystem or pathway that their identifiers have in BiGG, VMH, KEGG or MetaCyc, so a group may be only a fragment of its pathway.

- NADP + 5-Methyltetrahydrofolate <=> NADPH + H+ + 5-10-Methylenetetrahydrofolate in the cytosol_0. 5-methyltetrahydrofolate:NADP+ oxidoreductase (EC 1.5.1.20), encoded by WP_008665978.1.
- NADP + 5-10-Methylenetetrahydrofolate <=> NADPH + 5-10-Methenyltetrahydrofolate in the cytosol_0. 5,10-methylenetetrahydrofolate:NADP+ oxidoreductase (EC 1.5.1.5), encoded by WP_005831560.1 and WP_005831560.1.
- H2O + 5-10-Methenyltetrahydrofolate <=> H+ + 10-Formyltetrahydrofolate in the cytosol_0. 5,10-Methenyltetrahydrofolate 5-hydrolase(decyclizing) (EC 3.5.4.9), encoded by WP_005829089.1 or (WP_005831560.1 and WP_005831560.1).
- ATP + Formate + Tetrahydrofolate <=> ADP + Phosphate + 10-Formyltetrahydrofolate in the cytosol_0. Formate:tetrahydrofolate ligase (ADP-forming) (EC 6.3.4.3), encoded by WP_005829089.1.
- NH3 + 5-10-Methenyltetrahydrofolate => 2 H+ + 5-Formiminotetrahydrofolate in the cytosol_0. 5-Formiminotetrahydrofolate ammonia-lyase (cyclizing) (EC 4.3.1.4), encoded by WP_005825652.1.
- 2 H+ + Tetrahydrofolate + N-Formyl-GAR <=> H2O + 5-10-Methenyltetrahydrofolate + GAR in the cytosol_0. rxn03005 (EC 2.1.2.2), encoded by WP_008662068.1.
- H2O + 5-10-Methenyltetrahydrofolate <=> H+ + 5-Formyltetrahydrofolate in the cytosol_0. S Aminomethyldihydrolipoylprotein 6S tetrahydrofolate aminomethyltransferase ammonia forming (EC 2.1.2.10), encoded by WP_008662068.1.
- L-Glutamate + 5-Formyltetrahydrofolate <=> H+ + Tetrahydrofolate + N-Formyl-L-glutamate in the cytosol_0. 5-Formyltetrahydrofolate:L-glutamate N-formiminotransferase (EC 2.1.2.5), encoded by WP_005830056.1.
- NADP + Tetrahydrofolate <=> NADPH + H+ + Dihydrofolate in the cytosol_0. 5,6,7,8-Tetrahydrofolate:NADP+ oxidoreductase (EC 1.5.1.3), encoded by WP_225982715.1 or WP_005827102.1.
- NADP + Dihydrofolate <=> NADPH + H+ + Folate in the cytosol_0. Dihydrofolate:NADP+ oxidoreductase (EC 1.5.1.3), encoded by WP_005827102.1 or WP_225982715.1.
- ATP + 5-Formyltetrahydrofolate => ADP + Phosphate + 5-10-Methenyltetrahydrofolate in the cytosol_0. 5-Formyltetrahydrofolate cyclo-ligase (ADP-forming) (EC 6.3.3.2), encoded by WP_034525311.1.
- NAD + 5-Methyltetrahydrofolate <=> NADH + H+ + 5-10-Methylenetetrahydrofolate in the cytosol_0. 5-methyltetrahydrofolate:NAD+ oxidoreductase (EC 1.5.1.20), encoded by WP_008665978.1.